One subsystem of KBase model GCF_000017545.1, a genome-scale metabolic model of Fervidobacterium nodosum Rt17-B1: 3 reactions and 3 genes.
The model file names no subsystems; reactions are grouped by the subsystem or pathway that their identifiers have in BiGG, VMH, KEGG or MetaCyc, so a group may be only a fragment of its pathway.

1. (R)-3-Hydroxybutanoate:NAD+ oxidoreductase, EC 1.1.1.30
   NAD + (R)-3-Hydroxybutanoate ⇌ NADH + H+ + Acetoacetate  (cytosol)
   Genes: FNOD_RS01605

2. succinyl-CoA:acetoacetate CoA-transferase, EC 2.8.3.5
   Succinyl-CoA + Acetoacetate ⇌ Succinate + Acetoacetyl-CoA  (cytosol)
   Genes: FNOD_RS01095 and FNOD_RS01100

3. (S)-3-hydroxy-3-methylglutaryl-CoA acetoacetate-lyase (acetyl-CoA-forming), EC 4.1.3.4
   Acetyl-CoA + Acetoacetate → HMG-CoA  (cytosol)

Subsystem: Synthesis and degradation of ketone bodies